KBase model GCF_000024105.1: Fructose and mannose metabolism
Organism: Anaerococcus prevotii DSM 20548
3 reactions and 5 genes.
The model file names no subsystems; reactions are grouped by the subsystem or pathway that their identifiers have in BiGG, VMH, KEGG or MetaCyc, so a group may be only a fragment of its pathway.

1. ATP:D-fructose-1-phosphate 6-phosphotransferase (rxn01492_c0), EC 2.7.1.56
   ATP + D-fructose-1-phosphate <-> ADP + H+ + D-fructose-1,6-bisphosphate  (cytosol)
   Genes: APRE_RS00410 and APRE_RS02060 and APRE_RS02315

2. D-sorbitol-6-phosphate:NAD 2-oxidoreductase (rxn03886_c0), EC 1.1.1.140
   NAD + Sorbitol 6-phosphate <-> NADH + H+ + D-fructose-6-phosphate  (cytosol)
   Genes: APRE_RS07720

3. D-Fructose 1-phosphate D-glyceraldehyde-3-phosphate-lyase (rxn01870_c0), EC 4.1.2.13
   D-fructose-1-phosphate <-> Glycerone-phosphate + D-Glyceraldehyde  (cytosol)
   Genes: APRE_RS03875